EMBL GEMs Lactobacillus camelliae DSM 22697 JCM 13995: Oxidative Phosphorylation
Organism: Lactobacillus camelliae DSM 22697 JCM 13995
6 reactions and 5 genes.
The model file names no subsystems; reactions are grouped by the subsystem or pathway that their identifiers have in BiGG, VMH, KEGG or MetaCyc, so a group may be only a fragment of its pathway.

- 2.5 H+ [cytosol] + 0.5 O2 [cytosol] + Ubiquinol-8 [cytosol] => H2O [cytosol] + Ubiquinone-8 [cytosol] + 2.5 H+ [extracellular space]. Cytochrome oxidase bo3 (ubiquinol-8: 2.5 protons), no gene assigned.
- H+ + NADPH + Ubiquinone-8 => NADP+ + Ubiquinol-8 in the cytosol. NADPH Quinone Reductase (Ubiquinone-8), encoded by WP_054662843.1.
- H2O + Pyruvate + Ubiquinone-8 => Acetate + CO2 + Ubiquinol-8 in the cytosol. Pyruvate oxidase, encoded by WP_054664685.1.
- H+ + NADPH + Ubiquinone => NADP+ + Ubiquinol in the cytosol. QRr, encoded by WP_054661860.1.
- 2-Demethylmenaquinol 8 [cytosol] + H+ [extracellular space] + Trimethylamine N-oxide [extracellular space] => 2-Demethylmenaquinone 8 [cytosol] + H2O [extracellular space] + Trimethylamine [extracellular space]. Trimethylamine N-oxide reductase (demethylmenaquinol 8), no gene assigned.
- H+ + NADPH + Oxidized thioredoxin => NADP+ + Reduced thioredoxin in the cytosol. Thioredoxin reductase (NADPH) (EC 1.8.1.9), encoded by WP_054663938.1 or WP_054664477.1.

Genes: WP_054662843.1, WP_054664685.1, WP_054661860.1, WP_054663938.1, WP_054664477.1